AGORA2 Comamonas testosteroni S44: Aminosugar metabolism
Organism: Comamonas testosteroni S44
7 reactions and 6 genes.

- D-Fructose 6-phosphate + L-glutamine → D-Glucosamine 6-phosphate + L-glutamate in the cytosol. Glutamine-Fructose-6-Phosphate Transaminase (EC 2.6.1.16), encoded by 563045.3.388.peg. MetaNetX MNXR100107.
- N-Acetyl-D-glucosamine 1-phosphate + H+ + UTP → Diphosphate + UDP-N-acetyl-alpha-D-glucosamine(2-) in the cytosol. UDP-N-Acetylglucosamine Diphosphorylase (EC 2.7.7.23), encoded by 563045.3.384_5_4.peg. MetaNetX MNXR105033.
- UDP-N-acetyl-alpha-D-glucosamine(2-) ⇌ UDP-N-acetyl-D-mannosamine in the cytosol. UDP-N-acetylglucosamine 2-epimerase (EC 5.1.3.14), encoded by CTS44_RS02810. MetaNetX MNXR55976.
- H2O + UDP-N-acetyl-alpha-D-glucosamine(2-) ⇌ N-acetyl-D-mannosamine + H+ + UDP in the cytosol. UDP-N-acetyl-D-glucosamine 2-epimerase (Hydrolysis) (EC 3.2.1.183, 5.1.3.14, 5.1.3.7), encoded by CTS44_RS02810. KEGG R00414; MetaNetX MNXR105025.
- UDP-N-acetyl-alpha-D-glucosamine(2-) ⇌ UDP-N-acetyl-D-galactosamine(2-) in the cytosol. UDP-N-Acetylglucosamine 4-Epimerase (EC 5.1.3.7), encoded by CTS44_RS17375. MetaNetX MNXR55978.
- (R)-3-Hydroxytetradecanoyl-[acyl-carrier protein] + UDP-N-acetyl-alpha-D-glucosamine(2-) ⇌ acyl carrier protein + UDP-3-O-(3-hydroxytetradecanoyl)-N-acetylglucosamine in the cytosol. UDP-N-acetylglucosamine acyltransferase (EC 2.3.1.129), encoded by CTS44_RS15575. MetaNetX MNXR38095.
- Phosphoenolpyruvate + UDP-N-acetyl-alpha-D-glucosamine(2-) ⇌ phosphate + UDP-N-acetyl-3-O-(1-carboxyvinyl)-D-glucosamine in the cytosol. UDP-N-acetylglucosamine 1-carboxyvinyltransferase (EC 2.5.1.7), encoded by CTS44_RS02725. MetaNetX MNXR55980.

Genes: 563045.3.388.peg, CTS44_RS02810, CTS44_RS17375, CTS44_RS15575, CTS44_RS02725, 563045.3.384_5_4.peg